# Cardiolipin Biosynthesis CL(22:6(4Z,7Z,10Z,13Z,16Z,19Z)/20:3(5Z,8Z,11Z)/18:2(9Z,12Z)/18:1(11Z)) (SMP0095682, PW096703)

Organism: Rattus norvegicus
Category: Metabolic

## Description
Cardiolipin (CL) is an important component of the inner mitochondrial membrane where it constitutes about 20% of the total lipid composition. It is essential for the optimal function of numerous enzymes that are involved in mitochondrial energy metabolism (Wikipedia). Cardiolipin biosynthesis occurs mainly in the mitochondria, but there also exists an alternative synthesis route for CDP-diacylglycerol that takes place in the endoplasmic reticulum. This second route may supplement this pathway. All membrane-localized enzymes are coloured dark green in the image. First, dihydroxyacetone phosphate (or glycerone phosphate) from glycolysis is used by the cytosolic enzyme glycerol-3-phosphate dehydrogenase [NAD(+)] to synthesize sn-glycerol 3-phosphate. Second, the mitochondrial outer membrane enzyme glycerol-3-phosphate acyltransferase esterifies an acyl-group to the sn-1 position of sn-glycerol 3-phosphate to form 1-acyl-sn-glycerol 3-phosphate (lysophosphatidic acid or LPA). Third, the enzyme 1-acyl-sn-glycerol-3-phosphate acyltransferase converts LPA into phosphatidic acid (PA or 1,2-diacyl-sn-glycerol 3-phosphate) by esterifying an acyl-group to the sn-2 position of the glycerol backbone. PA is then transferred to the inner mitochondrial membrane to continue cardiolipin synthesis. Fourth, magnesium-dependent phosphatidate cytidylyltransferase catalyzes the conversion of PA into CDP-diacylglycerol. Fifth, CDP-diacylglycerol--glycerol-3-phosphate 3-phosphatidyltransferase synthesizes phosphatidylglycerophosphate (PGP). Sixth, phosphatidylglycerophosphatase and protein-tyrosine phosphatase dephosphorylates PGP to form phosphatidylglycerol (PG). Last, cardiolipin synthase catalyzes the synthesis of cardiolipin by transferring a phosphatidyl group from a second CDP-diacylglycerol to PG. It requires a divalent metal cation cofactor.

## Steps
1. NADH + Dihydroxyacetone phosphate + Hydrogen Ion => NAD + Glycerol 3-phosphate; enzyme: Glycerol-3-phosphate dehydrogenase [NAD(+)], cytoplasmic (Gpd1l)
2. Docosahexaenoyl-CoA + Glycerol 3-phosphate => Coenzyme A + LPA(22:6(4Z,7Z,10Z,13Z,16Z,19Z)/0:0); enzyme: Glycerol-3-phosphate acyltransferase 2, mitochondrial (Gpat2)
3. Meadoyl-CoA + LPA(22:6(4Z,7Z,10Z,13Z,16Z,19Z)/0:0) => Coenzyme A + PA(22:6(4Z,7Z,10Z,13Z,16Z,19Z)/20:3(5Z,8Z,11Z)); enzyme: 1-acylglycerol-3-phosphate O-acyltransferase 1
4. Transport: PA(22:6(4Z,7Z,10Z,13Z,16Z,19Z)/20:3(5Z,8Z,11Z)) [Mitochondrial Outer Membrane] => PA(22:6(4Z,7Z,10Z,13Z,16Z,19Z)/20:3(5Z,8Z,11Z)) [Mitochondrial Inner Membrane]
5. Cytidine triphosphate + PA(22:6(4Z,7Z,10Z,13Z,16Z,19Z)/20:3(5Z,8Z,11Z)) => CDP-DG(22:6(4Z,7Z,10Z,13Z,16Z,19Z)/20:3(5Z,8Z,11Z)) + Pyrophosphate; enzyme: Phosphatidate cytidylyltransferase (Cds2); EC 2.7.7.41
6. CDP-DG(22:6(4Z,7Z,10Z,13Z,16Z,19Z)/20:3(5Z,8Z,11Z)) + Glycerol 3-phosphate => Cytidine monophosphate + PGP(22:6(4Z,7Z,10Z,13Z,16Z,19Z)/20:3(5Z,8Z,11Z)); enzyme: CDP-diacylglycerol--glycerol-3-phosphate 3-phosphatidyltransferase (Pgs1); EC 2.7.8.5
7. Water + PGP(22:6(4Z,7Z,10Z,13Z,16Z,19Z)/20:3(5Z,8Z,11Z)) => PG(22:6(4Z,7Z,10Z,13Z,16Z,19Z)/20:3(5Z,8Z,11Z)) + Phosphate; enzyme: Phosphatidylglycerophosphatase and protein-tyrosine phosphatase 1 (Ptpmt1)
8. PG(22:6(4Z,7Z,10Z,13Z,16Z,19Z)/20:3(5Z,8Z,11Z)) + CDP-DG(18:2(9Z,12Z)/18:1(11Z)) => Cytidine monophosphate + CL(22:6(4Z,7Z,10Z,13Z,16Z,19Z)/20:3(5Z,8Z,11Z)/18:2(9Z,12Z)/18:1(11Z)); enzyme: Cardiolipin synthase (CMP-forming) (Crls1)

## Linked pathways
Glycolysis via Dihydroxyacetone phosphate

## Proteins
Phosphatidate cytidylyltransferase (Cds2, G3V8W2); Phosphatidylglycerophosphatase and protein-tyrosine phosphatase 1 (Ptpmt1, G3V7B6); CDP-diacylglycerol--glycerol-3-phosphate 3-phosphatidyltransferase (Pgs1, D4A5W8); Cardiolipin synthase (CMP-forming) (Crls1, Q5U2V5); Glycerol-3-phosphate dehydrogenase [NAD(+)] (Gpd1l, D3ZAP9); Glycerol-3-phosphate acyltransferase 2, mitochondrial (Gpat2, D3ZI76); 1-acylglycerol-3-phosphate O-acyltransferase 1

## Metabolites
CDP-DG(18:2(9Z,12Z)/18:1(11Z)); CDP-DG(22:6(4Z,7Z,10Z,13Z,16Z,19Z)/20:3(5Z,8Z,11Z)); CL(22:6(4Z,7Z,10Z,13Z,16Z,19Z)/20:3(5Z,8Z,11Z)/18:2(9Z,12Z)/18:1(11Z)); Coenzyme A; Cytidine monophosphate; Cytidine triphosphate; Dihydroxyacetone phosphate; Docosahexaenoyl-CoA; Glycerol 3-phosphate; Hydrogen Ion; LPA(22:6(4Z,7Z,10Z,13Z,16Z,19Z)/0:0); Meadoyl-CoA; NAD; NADH; PA(22:6(4Z,7Z,10Z,13Z,16Z,19Z)/20:3(5Z,8Z,11Z)); PG(22:6(4Z,7Z,10Z,13Z,16Z,19Z)/20:3(5Z,8Z,11Z)); PGP(22:6(4Z,7Z,10Z,13Z,16Z,19Z)/20:3(5Z,8Z,11Z)); Phosphate; Pyrophosphate; Water